One subsystem of KBase model GCF_000025565.1, a genome-scale metabolic model of Enterobacter cloacae subsp. cloacae ATCC 13047: 12 reactions and 13 genes.
The model file names no subsystems; reactions are grouped by the subsystem or pathway that their identifiers have in BiGG, VMH, KEGG or MetaCyc, so a group may be only a fragment of its pathway.

1. pyridoxine 5'-phosphate synthase, EC 2.6.99.2
   1-deoxy-D-xylulose5-phosphate + 3-Amino-2-oxopropyl phosphate -> 2 H2O + Phosphate + H+ + Pyridoxine phosphate  (cytosol)
   Genes: ECL_03902
   KEGG R05838

2. ATP:pyridoxine 5'-phosphotransferase, EC 2.7.1.-, 2.7.1.35
   ATP + Pyridoxol <-> ADP + H+ + Pyridoxine phosphate  (cytosol)
   Genes: ECL_02315 and ECL_03748
   KEGG R01909

3. Pyridoxine 5-phosphate:oxygen oxidoreductase (deaminating), EC 1.4.3.5
   O2 + Pyridoxine phosphate -> Pyridoxal phosphate + H2O2  (cytosol)
   Genes: ECL_02317
   KEGG R00278

4. ATP:pyridoxal 5'-phosphotransferase, EC 2.7.1.35
   ATP + Pyridoxal <-> ADP + Pyridoxal phosphate + H+  (cytosol)
   Genes: ECL_02315 and ECL_03748
   KEGG R00174

5. D-erythrose 4-phosphate:NAD+ oxidoreductase, EC 1.2.1.72
   H2O + NAD + D-Erythrose4-phosphate -> NADH + 2 H+ + 4-Phosphoerythronate  (cytosol)
   Genes: (ECL_02470 and ECL_01526 and ECL_02081) or ECL_04247
   KEGG R01825

6. 4-phospho-D-erythronate:NAD+ 2-oxidoreductase, EC 1.1.1.290
   NAD + 4-Phosphoerythronate <-> NADH + H+ + 2-Oxo-3-hydroxy-4-phosphobutanoate  (cytosol)
   Genes: ECL_03669
   KEGG R04210

7. O-Phospho-4-hydroxy-L-threonine:2-oxoglutarate aminotransferase, EC 2.6.1.52
   2-Oxoglutarate + 4-(Phosphonooxy)-threonine <-> L-Glutamate + 2-Oxo-3-hydroxy-4-phosphobutanoate  (cytosol)
   Genes: ECL_02746
   KEGG R05085

8. NAD-dependent threonine 4-phosphate dehydrogenase, EC 1.1.1.262
   NAD + 4-(Phosphonooxy)-threonine <-> NADH + H+ + 2-Amino-3-oxo-4-phosphonooxybutyrate  (cytosol)
   Genes: ECL_01996 and ECL_00850
   KEGG R05681

9. O-Phospho-4-hydroxy-L-threonine phospho-lyase (adding water), EC 4.2.3.1
   H2O + 4-(Phosphonooxy)-threonine -> Phosphate + 4-Hydroxy-L-threonine  (cytosol)
   Genes: ECL_00816
   KEGG R05086

10. ATP:pyridoxal 5'-phosphotransferase, EC 2.7.1.35
   ATP + PM <-> ADP + H+ + Pyridoxamine phosphate  (cytosol)
   Genes: ECL_03748 and ECL_02315
   KEGG R02493

11. Pyridoxamine-5'-phosphate:oxygen oxidoreductase (deaminating), EC 1.4.3.5
   H2O + O2 + Pyridoxamine phosphate -> NH3 + Pyridoxal phosphate + H2O2  (cytosol)
   Genes: ECL_02317
   KEGG R00277

12. Pyridoxal 5-phosphate synthase
   L-Glutamine + Glyceraldehyde3-phosphate + D-Ribulose5-phosphate -> 3 H2O + Phosphate + Pyridoxal phosphate + L-Glutamate + H+  (cytosol)

Genes: ECL_03902, ECL_02470, ECL_01526, ECL_02081, ECL_04247, ECL_02317, ECL_01996, ECL_00850, ECL_03669, ECL_02315, ECL_03748, ECL_00816, ECL_02746

Subsystem: Vitamin B6 metabolism